One subsystem of AGORA2 Staphylococcus epidermidis FRI909, a genome-scale metabolic model of Staphylococcus epidermidis FRI909, version 2.01: 23 reactions and 15 genes.

1. Carbamoyl-Phosphate Synthase (Glutamine-Hydrolysing), EC 6.3.5.5
   2 ATP + L-glutamine + H2O + Bicarbonate → 2 ADP + Carbamoyl phosphate + L-glutamate + 2 H+ + phosphate  (cytosol)
   Genes: 764544.3.374_1.peg or 764544.3.375_4.peg
   Rhea 18636; KEGG R00575; MetaNetX MNXR96485

2. aspartate carbamoyltransferase, EC 2.1.3.2
   L-aspartate + Carbamoyl phosphate → N-Carbamoyl-L-aspartate + H+ + phosphate  (cytosol)
   Genes: 764544.3.377_5.peg
   Rhea 20016; KEGG R01397; MetaNetX MNXR96080

3. Dihydroorotase, EC 3.5.2.3
   (S)-dihydroorotate + H2O ⇌ N-Carbamoyl-L-aspartate + H+  (cytosol)
   Genes: 764544.3.376_6.peg
   Rhea 24299; KEGG R01993; MetaNetX MNXR97428

4. CTP Synthase (Glutamine), EC 6.3.4.2
   ATP + L-glutamine + H2O + UTP → ADP + CTP + L-glutamate + 2 H+ + phosphate  (cytosol)
   Genes: 764544.3.2362_19.peg
   Rhea 26429; KEGG R00573; MetaNetX MNXR96945

5. dihydoorotic acid dehydrogenase (quinone8), EC 1.3.5.2
   (S)-dihydroorotate + Ubiquinone-8 → Orotate + Ubiquinol-8  (cytosol)
   Genes: 764544.3.1675_7.peg
   MetaNetX MNXR68704

6. Orotidine-5-phosphate pyrophosphate phosphoribosyltransferase, EC 2.4.2.10
   Orotate + 5-Phospho-alpha-D-ribose 1-diphosphate → Orotidine 5-phosphate + Diphosphate  (cytosol)
   Genes: 764544.3.372_13.peg
   MetaNetX MNXR69599

7. Orotidine-5-Phosphate Decarboxylase, EC 4.1.1.23
   H+ + Orotidine 5-phosphate → CO2 + UMP  (cytosol)
   Genes: 764544.3.373_14.peg
   Rhea 11599; KEGG R00965; MetaNetX MNXR102190

8. dihydroorotic acid (menaquinone-8), EC 1.3.5.2
   (S)-dihydroorotate + Menaquinone 8 → Menaquinol 8 + Orotate  (cytosol)
   Genes: 764544.3.1675_7.peg
   MetaNetX MNXR26702

9. Uridine Kinase (ATP:Uridine), EC 2.7.1.213, 2.7.1.48
   ATP + Uridine → ADP + H+ + UMP  (cytosol)
   Genes: GSEF_RS0111400 or WP_002446596.1
   KEGG R00964; MetaNetX MNXR105162

10. cytidine kinase (dCTP:Cytidine), EC 2.7.1.48
   Cytidine + dCTP → CMP + dCDP + H+  (cytosol)
   Genes: GSEF_RS0111400
   MetaNetX MNXR73903

11. cytidine kinase (dUTP:Cytidine), EC 2.7.1.48
   Cytidine + dUTP → CMP + dUDP + H+  (cytosol)
   Genes: GSEF_RS0111400
   MetaNetX MNXR73904

12. cytidine kinase (dATP:Cytidine), EC 2.7.1.48
   Cytidine + dATP → CMP + dADP + H+  (cytosol)
   Genes: GSEF_RS0111400
   MetaNetX MNXR59265

13. cytidine kinase (dGTP:Cytidine), EC 2.7.1.48
   Cytidine + dGTP → CMP + dGDP + H+  (cytosol)
   Genes: GSEF_RS0111400
   MetaNetX MNXR73843

14. cytidine kinase (dTTP:Cytidine), EC 2.7.1.48
   Cytidine + dTTP → CMP + dTDP + H+  (cytosol)
   Genes: GSEF_RS0111400
   MetaNetX MNXR73844

15. uridine kinase (GTP:Uridine), EC 2.7.1.48
   GTP + Uridine → GDP + H+ + UMP  (cytosol)
   Genes: GSEF_RS0111400 or WP_002446596.1
   KEGG R00968; MetaNetX MNXR105163

16. uridine kinase (ITP:Uridine), EC 2.7.1.48
   ITP(3-) + Uridine → H+ + IDP(3-) + UMP  (cytosol)
   Genes: GSEF_RS0111400 or WP_002446596.1
   KEGG R00970; MetaNetX MNXR105164

17. uridine kinase (UTP:Uridine), EC 2.7.1.48
   Uridine + UTP → H+ + UDP + UMP  (cytosol)
   Genes: GSEF_RS0111400
   MetaNetX MNXR73712

18. uridine kinase (dCTP:Uridine), EC 2.7.1.48
   dCTP + Uridine → dCDP + H+ + UMP  (cytosol)
   Genes: GSEF_RS0111400
   MetaNetX MNXR73895

19. uridine kinase (dUTP:Uridine), EC 2.7.1.48
   dUTP + Uridine → dUDP + H+ + UMP  (cytosol)
   Genes: GSEF_RS0111400
   MetaNetX MNXR73896

20. uridine kinase (dATP:Uridine), EC 2.7.1.48
   dATP + Uridine → dADP + H+ + UMP  (cytosol)
   Genes: GSEF_RS0111400
   MetaNetX MNXR59266

21. uridine kinase (dGTP:Uridine), EC 2.7.1.48
   dGTP + Uridine → dGDP + H+ + UMP  (cytosol)
   Genes: GSEF_RS0111400
   MetaNetX MNXR73814

22. uridine kinase (dTTP:Uridine), EC 2.7.1.48
   dTTP + Uridine → dTDP + H+ + UMP  (cytosol)
   Genes: GSEF_RS0111400
   MetaNetX MNXR73845

23. yUMP synthetase, EC 4.2.1.70
   alpha-D-Ribose 5-phosphate + uracil ⇌ H2O + Pseudouridine 5-phosphate  (cytosol)
   Genes: (GSEF_RS05245 and GSEF_RS09650) or (unknown gene and GSEF_RS0111435 and unknown genes and GSEF_RS09300 and GSEF_RS07175)
   MetaNetX MNXR70083

Genes: 764544.3.377_5.peg, 764544.3.374_1.peg, 764544.3.375_4.peg, 764544.3.2362_19.peg, 764544.3.1675_7.peg, 764544.3.376_6.peg, 764544.3.373_14.peg, 764544.3.372_13.peg, GSEF_RS0111400, WP_002446596.1, GSEF_RS05245, GSEF_RS09650, GSEF_RS0111435, GSEF_RS09300, GSEF_RS07175

Subsystem: Pyrimidine synthesis